Glycerophospholipid metabolism in Methylococcus capsulatus str. Bath
Subsystem of Methylococcus_capsulatus_Bath-GEM_v1.0 (Riemer1818/cattlelyst_models_2021), a genome-scale metabolic model of Methylococcus capsulatus str. Bath. It holds 10 reactions and 8 genes.
The model file names no subsystems; reactions are grouped by the subsystem or pathway that their identifiers have in BiGG, VMH, KEGG or MetaCyc, so a group may be only a fragment of its pathway.

1. Glycerol-3-phosphate dehydrogenase (NAD), EC 1.1.1.8, 1.1.1.94
   glycerone phosphate + H(+) + NADH(2-) ⇌ sn-glycerol 3-phosphate(2-) + NAD(+)  (cytosol)
   Genes: MCA_RS12450
   Rhea 11092, 11093; KEGG R00842; MetaNetX MNXR2438

2. Phosphatidylglycerol synthase
   0.001 CDPdiacylglycerol + sn-glycerol 3-phosphate(2-) → CMP + H(+) + 0.001 Phosphatidylglycerophosphate  (cytosol)
   Genes: MCA_RS01840 or pgsA
   Rhea 12593, 12594; KEGG R01801; MetaNetX MNXR1099

3. Phosphatidylglycerol synthase
   H2O + 0.001 Phosphatidylglycerophosphate → 0.001 Phosphatidylglycerol + phosphate  (cytosol)
   Genes: MCA_RS08120
   Rhea 16725, 16726; KEGG R02029; MetaNetX MNXR76415

4. Glycerophosphodiester phosphodiesterase (Glycerophosphocholine), EC 3.1.4.2, 3.1.4.46
   L-alpha-glycerophosphocholine + H2O → choline + sn-glycerol 3-phosphate(2-) + H(+)  (cytosol)
   Genes: MCA_RS09420
   Rhea 16061, 16062; KEGG R01030; MetaNetX MNXR2802

5. Glycerophosphodiester phosphodiesterase (Glycerophosphoethanolamine), EC 3.1.4.2, 3.1.4.46
   sn-glycero-3-phosphoethanolamine zwitterion + H2O → ethanolamine + sn-glycerol 3-phosphate(2-) + H(+)  (cytosol)
   Genes: MCA_RS09420
   Rhea 29319, 29320; KEGG R01470; MetaNetX MNXR2803

6. Phosphatidate cytidylyltransferase
   CTP(3-) + H(+) + 0.001 1,2-sn-glycerol 3-phosphate → 0.001 CDPdiacylglycerol + diphosphate(3-)  (cytosol)
   Genes: MCA_RS02840
   Rhea 16229, 16230; KEGG R01799; MetaNetX MNXR70333

7. phosphatidylserine decarboxylase
   H(+) + 0.001 Phosphatidylserine → CO(2) + 0.001 Phosphatidylethanolamin  (cytosol)
   Genes: asd
   KEGG R02055; MetaNetX MNXR4476

8. phosphatidyl-N-ethanolamine N-methyltransferase
   S-adenosyl-L-methionine + 0.001 Phosphatidylethanolamin → S-adenosyl-L-homocysteine + H(+) + 0.001 Phosphatidylmethylethanolamine  (cytosol)
   Genes: MCA_RS15030
   KEGG R02056; MetaNetX MNXR84907

9. phosphatidyl-N-methylethanolamine N-methyltransferase
   S-adenosyl-L-methionine + 0.001 Phosphatidylmethylethanolamine → S-adenosyl-L-homocysteine + H(+) + 0.001 Phosphatidyldimethylethanolamine  (cytosol)
   Genes: MCA_RS15030
   KEGG R03424; MetaNetX MNXR85074

10. phosphatidyl-N-methylethanolamine N-methyltransferase
   S-adenosyl-L-methionine + 1.5 dioxygen + 0.001 Phosphatidyldimethylethanolamine → S-adenosyl-L-homocysteine + 3 H2O + 0.001 Phosphatidylcholine  (cytosol)
   Genes: MCA_RS15030
   KEGG R01320; MetaNetX MNXR84851